Cardiolipin Biosynthesis CL(i-12:0/i-12:0/16:0/18:2(9Z,11Z)) (SMP0431041)

Organism: Mus musculus
Category: Metabolite Pathway / Metabolic

Summary
Cardiolipin (CL) is an important component of the inner mitochondrial membrane where it constitutes about 20% of the total lipid composition. It is essential for the optimal function of numerous enzymes that are involved in mitochondrial energy metabolism (Wikipedia). Cardiolipin biosynthesis occurs mainly in the mitochondria, but there also exists an alternative synthesis route for CDP-diacylglycerol that takes place in the endoplasmic reticulum. This second route may supplement this pathway. All membrane-localized enzymes are coloured dark green in the image. First, dihydroxyacetone phosphate (or glycerone phosphate) from glycolysis is used by the cytosolic enzyme glycerol-3-phosphate dehydrogenase [NAD(+)] to synthesize sn-glycerol 3-phosphate. Second, the mitochondrial outer membrane enzyme glycerol-3-phosphate acyltransferase esterifies an acyl-group to the sn-1 position of sn-glycerol 3-phosphate to form 1-acyl-sn-glycerol 3-phosphate (lysophosphatidic acid or LPA). Third, the enzyme 1-acyl-sn-glycerol-3-phosphate acyltransferase converts LPA into phosphatidic acid (PA or 1,2-diacyl-sn-glycerol 3-phosphate) by esterifying an acyl-group to the sn-2 position of the glycerol backbone. PA is then transferred to the inner mitochondrial membrane to continue cardiolipin synthesis. Fourth, magnesium-dependent phosphatidate cytidylyltransferase catalyzes the conversion of PA into CDP-diacylglycerol. Fifth, CDP-diacylglycerol--glycerol-3-phosphate 3-phosphatidyltransferase synthesizes phosphatidylglycerophosphate (PGP). Sixth, phosphatidylglycerophosphatase and protein-tyrosine phosphatase dephosphorylates PGP to form phosphatidylglycerol (PG). Last, cardiolipin synthase catalyzes the synthesis of cardiolipin by transferring a phosphatidyl group from a second CDP-diacylglycerol to PG. It requires a divalent metal cation cofactor.

Proteins
Glycerol-3-phosphate dehydrogenase [NAD(+)], cytoplasmic (Gpd1, P13707); Glycerol-3-phosphate dehydrogenase [NAD(+)], cytoplasmic (Gpd1, Q5DTS5); 1-Acyl-sn-glycerol-3-phosphate acyltransferase epsilon (Agpat5, Q9D1E8); 1-acyl-sn-glycerol-3-phosphate acyltransferase epsilon (Agpat5, Q8CGN6); Phosphatidate cytidylyltransferase 2 (Cds2, Q99L43); Phosphatidate cytidylyltransferase 2 (Cds2, Q6NSU1); CDP-diacylglycerol--glycerol-3-phosphate 3-phosphatidyltransferase, mitochondrial (Pgs1, Q8BHF7); CDP-diacylglycerol--glycerol-3-phosphate 3-phosphatidyltransferase, mitochondrial (Pgs1, Q8R4R7); Phosphatidylglycerophosphatase and protein-tyrosine phosphatase 1 (Ptpmt1, Q66GT5); Phosphatidylglycerophosphatase and protein-tyrosine phosphatase 1 (Ptpmt1, Q9D622); Glycerol-3-phosphate acyltransferase; Cardiolipin synthase

Genes in the diagram
Gpam, Crls1

Metabolites
CDP-DG(i-12:0/i-12:0); Coenzyme A; Cytidine monophosphate; Cytidine triphosphate; Dihydroxyacetone phosphate; Glycerol 3-phosphate; Hydrogen Ion; Isododecanoyl-CoA; LysoPA(i-12:0/0:0); NAD; NADH; PA(i-12:0/i-12:0); PG(16:0/16:0); PGP(i-12:0/i-12:0); Phosphate; Pyrophosphate; Water

Reactions among these elements
1. Dihydroxyacetone phosphate + NADH => Glycerol 3-phosphate + NAD; catalysed by Glycerol-3-phosphate dehydrogenase [NAD(+)], cytoplasmic (Gpd1)
2. Isododecanoyl-CoA + Glycerol 3-phosphate => Coenzyme A + LysoPA(i-12:0/0:0); catalysed by Glycerol-3-phosphate acyltransferase
3. LysoPA(i-12:0/0:0) + Isododecanoyl-CoA => PA(i-12:0/i-12:0) + Coenzyme A; catalysed by 1-Acyl-sn-glycerol-3-phosphate acyltransferase epsilon
4. Cytidine triphosphate + PA(i-12:0/i-12:0) => Pyrophosphate + CDP-DG(i-12:0/i-12:0); catalysed by Phosphatidate cytidylyltransferase 2
5. CDP-DG(i-12:0/i-12:0) + Glycerol 3-phosphate => PGP(i-12:0/i-12:0) + Cytidine monophosphate; catalysed by CDP-diacylglycerol--glycerol-3-phosphate 3-phosphatidyltransferase, mitochondrial

References
PMID 3027100, PMID 3755721, PMID 3015943, PMID 1721057, PMID 16682971, PMID 16141072